output_orthofinder_from_IAI1 (PaulineGHG/aucomana): inosine-5'-phosphate biosynthesis I
Organism: an organism or community that the file does not name
6 reactions and 5 genes.

1. fused IMP cyclohydrolase; phosphoribosylaminoimidazolecarboxamide formyltransferase
   IMP + H2O ⇌ 5-formamido-1-(5-phospho-D-ribosyl)-imidazole-4-carboxamide  (cytosol)
   Genes: EcHS_A4240

2. fused IMP cyclohydrolase; phosphoribosylaminoimidazolecarboxamide formyltransferase
   an N10-formyltetrahydrofolate + 5-amino-1-(5-phospho-D-ribosyl)imidazole-4-carboxamide ⇌ a tetrahydrofolate + 5-formamido-1-(5-phospho-D-ribosyl)-imidazole-4-carboxamide  (cytosol)
   Genes: EcHS_A4240

3. N5-carboxyaminoimidazole ribonucleotide synthase
   5-amino-1-(5-phospho-β-D-ribosyl)imidazole + ATP + hydrogencarbonate → 2 H+ + N5-carboxyaminoimidazole ribonucleotide + ADP + phosphate  (cytosol)
   Genes: EcHS_A0597

4. N5-carboxyaminoimidazole ribonucleotide mutase
   N5-carboxyaminoimidazole ribonucleotide → 5-amino-1-(5-phospho-D-ribosyl)imidazole-4-carboxylate  (cytosol)
   Genes: EcHS_A0598

5. phosphoribosylaminoimidazole-succinocarboxamide synthetase
   ATP + L-aspartate + 5-amino-1-(5-phospho-D-ribosyl)imidazole-4-carboxylate → H+ + ADP + phosphate + 5'-phosphoribosyl-4-(N-succinocarboxamide)-5-aminoimidazole  (cytosol)
   Genes: EcHS_A2607

6. adenylosuccinate lyase
   5'-phosphoribosyl-4-(N-succinocarboxamide)-5-aminoimidazole ⇌ 5-amino-1-(5-phospho-D-ribosyl)imidazole-4-carboxamide + fumarate  (cytosol)
   Genes: EcHS_A1251

Genes: EcHS_A1251, EcHS_A4240, EcHS_A0597, EcHS_A0598, EcHS_A2607